Metabolic pathways - Ooceraea biroi (clonal raider ant) (part 5 of 9)
KEGG pathway obo01100
Organism: Ooceraea biroi (clonal raider ant) (Eukaryotes > Animals > Insects > Hymenoptera)
The steps and any description are KEGG's general ones. This genome's genes are matched to them by orthology.

[Catecholamine biosynthesis, tyrosine => dopamine => noradrenaline => adrenaline (module M00042, partly present)]
3) Dopamine <=> L-Noradrenaline. Dopamine + 2 Ascorbate + Oxygen <=> L-Noradrenaline + 2 Monodehydroascorbate + H2O (R02535, EC 1.14.17.1). Catalysed by dopamine beta-monooxygenase: Tbh (105277857).
4) L-Noradrenaline <=> L-Adrenaline. Reaction R02533. No gene is listed for this step.

[Dermatan sulfate degradation (module M00076, partly present)]
1) Dermatan sulfate <=> (GalNAc)2 (GlcA)1 (LIdoA)1 (S)3. Reaction R07820. No gene is listed for this step.
2) (GalNAc)2 (GlcA)1 (LIdoA)1 (S)3 <=> (GalNAc)2 (GlcA)1 (LIdoA)1 (S)2. G13041 + H2O <=> G13042 + Sulfate (R07821, EC 3.1.6.13). Catalysed by iduronate 2-sulfatase: Ids.
3) (GalNAc)2 (GlcA)1 (LIdoA)1 (S)2 <=> (GalNAc)2 (GlcA)1 (S)2. Reaction R07822. No gene is listed for this step.
4) (GalNAc)2 (GlcA)1 (S)2 <=> (GalNAc)2 (GlcA)1 (S)1. G12336 + H2O <=> G13043 + Sulfate (R07823, EC 3.1.6.12). Catalysed by arylsulfatase B: 105280178, 105283953, 105283954, 105284162.
5) (GalNAc)2 (GlcA)1 (S)1 <=> DWA-2. G13043 + H2O <=> DWA-2 + N-Acetylgalactosamine (R07824, EC 3.2.1.35). Catalysed by hyaluronoglucosaminidase: 105284697.

[Keratan sulfate degradation (module M00079, partly present)]
1) Keratan sulfate <=> (Gal)2 (GlcNAc)2 (S)3. Reaction R07805. No gene is listed for this step.
2) (Gal)2 (GlcNAc)2 (S)3 <=> (Gal)2 (GlcNAc)2 (S)2. Reaction R07806. No gene is listed for this step.
3) (Gal)2 (GlcNAc)2 (S)2 <=> (Gal)1 (GlcNAc)2 (S)2. G01977 + H2O <=> G13073 + D-Galactose (R07807, EC 3.2.1.23). Catalysed by beta-galactosidase: 105275238.
4) (Gal)1 (GlcNAc)2 (S)2 <=> (Gal)1 (GlcNAc)2 (S)1. Reaction R07808. No gene is listed for this step.
5) (Gal)1 (GlcNAc)2 (S)1 <=> (Gal)1 (GlcNAc)1 (S)1. G13074 + H2O <=> G01391 + N-Acetyl-D-glucosamine (R07809, EC 3.2.1.52). Catalysed by hexosaminidase: Hexo1 (105285380).
- Alternative to steps 4-5: (Gal)1 (GlcNAc)2 (S)2 <=> (Gal)1 (GlcNAc)1 (S)1. G13073 + H2O <=> G01391 + N-Acetyl-D-glucosamine 6-sulfate (R07810, EC 3.2.1.52). Catalysed by hexosaminidase: Hexo1.

[GPI-anchor remodeling (module M00983, partly present)]
1) C22970 <=> C22971. C22970 + H2O <=> C22971 + Hexadecanoic acid (R13398, EC 3.-.-.-). Catalysed by GPI inositol-deacylase: PGAP1 (105278366).
2) C22971 <=> C22963. Reaction R13399. No gene is listed for this step.
3) C22963 <=> C22964. C22963 + H2O <=> C22964 + Unsaturated fatty acid (R13394, EC 3.1.1.-). Catalysed by post-GPI attachment to proteins factor 3: PGAP3 (105287292).
4) C22964 <=> C22965. C22964 + Stearoyl-CoA <=> C22965 + CoA (R13396, EC 2.3.1.-). Catalysed by post-GPI attachment to proteins factor 2: 105277462, 105279152.

[Glycosaminoglycan biosynthesis, chondroitin sulfate backbone (module M00058, partly present)]
1) (Gal)2 (GlcA)1 (Xyl)1 (Ser)1 <=> (Gal)2 (GalNAc)1 (GlcA)1 (Xyl)1 (Ser)1. Reaction R05929. No gene is listed for this step.
2) (Gal)2 (GalNAc)1 (GlcA)1 (Xyl)1 (Ser)1 <=> (Gal)2 (GalNAc)1 (GlcA)2 (Xyl)1 (Ser)1. UDP-D-glucuronate + G00158 <=> UDP + G00159 (R05931, EC 2.4.1.226). Catalysed by chondroitin polymerizing factor: Chpf (105278072); chondroitin sulfate synthase: 105285449.
3) (Gal)2 (GalNAc)1 (GlcA)2 (Xyl)1 (Ser)1 <=> (Gal)2 (GalNAc)2 (GlcA)2 (Xyl)1 (Ser)1. UDP-N-acetyl-D-galactosamine + G00159 <=> UDP + G00160 (R05932, EC 2.4.1.175). Catalysed by chondroitin polymerizing factor: Chpf; chondroitin sulfate synthase: 105285449.

[Melatonin biosynthesis, animals, tryptophan => serotonin => melatonin (module M00037, partly present)]
1) L-Tryptophan <=> 5-Hydroxy-L-tryptophan. Tetrahydrobiopterin + L-Tryptophan + Oxygen <=> 5-Hydroxy-L-tryptophan + Dihydrobiopterin + H2O (R01814, EC 1.14.16.4). Catalysed by tryptophan 5-monooxygenase: Trhn (105279028).
2) 5-Hydroxy-L-tryptophan <=> Serotonin. 5-Hydroxy-L-tryptophan <=> Serotonin + CO2 (R02701, EC 4.1.1.28). Catalysed by aromatic-L-amino-acid/L-tryptophan decarboxylase: 105285288, Ddc.
3) Serotonin <=> N-Acetylserotonin. Reaction R02911. No gene is listed for this step.
4) N-Acetylserotonin <=> Melatonin. Reaction R03130. No gene is listed for this step.

[Sulfoglycolipids biosynthesis, ceramide/1-alkyl-2-acylglycerol => sulfatide/seminolipid (module M00067, partly present)]
1) N-Acylsphingosine <=> Galactosylceramide. UDP-alpha-D-galactose + N-Acylsphingosine <=> UDP + Galactosylceramide (R01500, EC 2.4.1.47). Catalysed by ceramide galactosyltransferase: Ugt50B3 (105284682).
2) Galactosylceramide <=> Sulfatide. Reaction R04017. No gene is listed for this step.
3) New starting compound: 1-Alkyl-2-acylglycerol <=> Galactosyl-1-alkyl-2-acylglycerol. 1-Alkyl-2-acylglycerol + UDP-alpha-D-galactose <=> Galactosyl-1-alkyl-2-acylglycerol + UDP (R10804, EC 2.4.1.47). Catalysed by ceramide galactosyltransferase: Ugt50B3.
4) Galactosyl-1-alkyl-2-acylglycerol <=> Seminolipid. Reaction R10805. No gene is listed for this step.

[Phosphatidylethanolamine (PE) biosynthesis, PA => PS => PE (module M00093, partly present)]
1) Phosphatidate <=> CDP-diacylglycerol. CTP + Phosphatidate <=> Diphosphate + CDP-diacylglycerol (R01799, EC 2.7.7.41). Catalysed by phosphatidate cytidylyltransferase: Cds (105278281).
2) CDP-diacylglycerol <=> Phosphatidylserine. Reaction R01800. No gene is listed for this step.
3) Phosphatidylserine <=> Phosphatidylethanolamine. Phosphatidylserine <=> Phosphatidylethanolamine + CO2 (R02055, EC 4.1.1.65). Catalysed by phosphatidylserine decarboxylase: Pisd (105275494).

[Further reactions]
- (25R)-3alpha,7alpha,12alpha-Trihydroxy-5beta-cholestan-26-oyl-CoA <=> (25S)-3alpha,7alpha,12alpha-Trihydroxy-5beta-cholestan-26-oyl-CoA (R08734, EC 5.1.99.4). Catalysed by alpha-methylacyl-CoA racemase: Amacr (105275033).
- (25R)-3alpha,7alpha-Dihydroxy-5beta-cholestanoyl-CoA <=> (25S)-3alpha,7alpha-Dihydroxy-5beta-cholestanoyl-CoA (R08739, EC 5.1.99.4). Catalysed by alpha-methylacyl-CoA racemase: Amacr.
- 4,4-Dimethyl-5alpha-cholesta-8,14,24-trien-3beta-ol <=> 14-Demethyllanosterol. 14-Demethyllanosterol + NADP+ <=> 4,4-Dimethyl-5alpha-cholesta-8,14,24-trien-3beta-ol + NADPH + H+ (R05639, EC 1.3.1.70). Catalysed by Delta14-sterol reductase (lamin-B receptor): LBR (105286153).
- OPC8-CoA <=> trans-2-Enoyl-OPC8-CoA. OPC8-CoA + FAD <=> trans-2-Enoyl-OPC8-CoA + FADH2 (R07888, EC 1.3.3.6). Catalysed by acyl-CoA oxidase: 105276635, 105277574.
- OPC6-CoA <=> trans-2-Enoyl-OPC6-CoA. OPC6-CoA + FAD <=> trans-2-Enoyl-OPC6-CoA + FADH2 (R07892, EC 1.3.3.6). Catalysed by acyl-CoA oxidase: 105276635, 105277574.
- OPC4-CoA <=> trans-2-Enoyl-OPC4-CoA. OPC4-CoA + FAD <=> trans-2-Enoyl-OPC4-CoA + FADH2 (R07896, EC 1.3.3.6). Catalysed by acyl-CoA oxidase: 105276635, 105277574.
- 4-Coumarate <=> p-Coumaroyl-CoA. ATP + 4-Coumarate + CoA <=> AMP + Diphosphate + p-Coumaroyl-CoA (R01616, EC 6.2.1.12). Catalysed by 4-coumarate--CoA ligase: 105275895, 105275915, 105277049, 105277553, 105277554, 105278202, 105278248, 105279269, 105283322, 105284135, 105286207, 113562934.
- Pyruvate <=> Oxaloacetate. ATP + Pyruvate + HCO3- <=> ADP + Orthophosphate + Oxaloacetate (R00344, EC 6.4.1.1). Catalysed by pyruvate carboxylase: PCB (105277885).
- Citrate <=> Acetyl-CoA. ATP + Citrate + CoA <=> ADP + Orthophosphate + Acetyl-CoA + Oxaloacetate (R00352, EC 2.3.3.8). Catalysed by ATP citrate (pro-S)-lyase: ATPCL (105285413).
- 2-Oxoglutarate <=> L-Glutamate. L-Glutamate + NADP+ + H2O <=> 2-Oxoglutarate + Ammonia + NADPH + H+ (R00248, EC 1.4.1.3). Catalysed by glutamate dehydrogenase (NAD(P)+): 105279598, 113563042.
- D-Erythrose 4-phosphate + Glycerone phosphate <=> Sedoheptulose 1,7-bisphosphate. Sedoheptulose 1,7-bisphosphate <=> Glycerone phosphate + D-Erythrose 4-phosphate (R01829, EC 4.1.2.13). Catalysed by fructose-bisphosphate aldolase, class I: Ald1, 105274803.
- 3-Methyl-2-oxobutanoic acid <=> L-Valine. L-Valine + 2-Oxoglutarate <=> 3-Methyl-2-oxobutanoic acid + L-Glutamate (R01214, EC 2.6.1.42). Catalysed by branched-chain amino acid aminotransferase: Bcat.
- (S)-3-Methyl-2-oxopentanoic acid <=> L-Isoleucine. L-Isoleucine + 2-Oxoglutarate <=> (S)-3-Methyl-2-oxopentanoic acid + L-Glutamate (R02199, EC 2.6.1.42). Catalysed by branched-chain amino acid aminotransferase: Bcat.
- Dolichyl phosphate D-mannose + [Protein]-L-serine <=> (Man)1 (Ser/Thr)1. Dolichyl phosphate D-mannose + [Protein]-L-serine <=> Dolichyl phosphate + G13027 (R07620, EC 2.4.1.109). Catalysed by dolichyl-phosphate-mannose-protein mannosyltransferase: rt (105277240), twisted (105281930).
- (GalNAc)1 (GlcNAc)1 (Man)1 (Rib-ol)1 (P)2 (Ser/Thr)1 <=> (GalNAc)1 (GlcNAc)1 (Man)1 (Rib-ol)2 (P)3 (Ser/Thr)1. G13093 + CDP-ribitol <=> G13094 + CMP (R12295, EC 2.7.8.-). Catalysed by fukutin-related protein: 105281844, 105282118, 113562259.
- (GalNAc)1 (GlcNAc)1 (Man)1 (Rib-ol)2 (Xyl)1 (P)3 (Ser/Thr)1 <=> (GalNAc)1 (GlcA)1 (GlcNAc)1 (Man)1 (Rib-ol)2 (Xyl)1 (P)3 (Ser/Thr)1. G13095 + UDP-D-glucuronate <=> G13096 + UDP (R12296, EC 2.4.1.-). Catalysed by beta-1,4-glucuronyltransferase 1: 105275489, 105276914, 105278547.
- (GalNAc)1 (GlcA)1 (GlcNAc)1 (Man)1 (Rib-ol)2 (Xyl)1 (P)3 (Ser/Thr)1 <=> (GalNAc)1 (GlcA)1 (GlcNAc)1 (Man)1 (Rib-ol)2 (Xyl)2 (P)3 (Ser/Thr)1. G13096 + UDP-D-xylose <=> G13097 + UDP (R12297, EC 2.4.2.-). Catalysed by glycosyltransferase-like protein LARGE: 105279310.
- (GalNAc)1 (GlcA)1 (GlcNAc)1 (Man)1 (Rib-ol)2 (Xyl)2 (P)3 (Ser/Thr)1 <=> (GalNAc)1 (GlcA)2 (GlcNAc)1 (Man)1 (Rib-ol)2 (Xyl)2 (P)3 (Ser/Thr)1. G13097 + UDP-D-glucuronate <=> G13098 + UDP (R12298, EC 2.4.1.-). Catalysed by glycosyltransferase-like protein LARGE: 105279310.
- Hydroxypyruvate <=> D-Glycerate. D-Glycerate + NAD+ <=> Hydroxypyruvate + NADH + H+ (R01388, EC 1.1.1.81). Catalysed by glyoxylate/hydroxypyruvate reductase: 105280311, 105281358.
- D-Glycerate <=> 2-Phospho-D-glycerate. D-Glycerate + ATP <=> 2-Phospho-D-glycerate + ADP (R08572, EC 2.7.1.165). Catalysed by glycerate 2-kinase: 105286912, 113562724.
- L-Glutamate <=> L-Glutamyl-tRNA(Glu). tRNA(Glu) + L-Glutamate + ATP <=> L-Glutamyl-tRNA(Glu) + Diphosphate + AMP (R05578, EC 6.1.1.17). Catalysed by glutamyl-tRNA synthetase: GluRS-m (105278762); bifunctional glutamyl/prolyl-tRNA synthetase: GluProRS (105276134).
- 2-Phosphoglycolate <=> Glycolate. 2-Phosphoglycolate + H2O <=> Glycolate + Orthophosphate (R01334, EC 3.1.3.18). Catalysed by phosphoglycolate phosphatase: 105276611.
- Glycolate + Oxygen <=> Glyoxylate + Hydrogen peroxide (R00475, EC 1.1.3.15). Catalysed by (S)-2-hydroxy-acid oxidase: Hao (105281221).
- Hydroxypyruvate <=> D-Glycerate. D-Glycerate + NADP+ <=> Hydroxypyruvate + NADPH + H+ (R01392, EC 1.1.1.79, 1.1.1.81). Catalysed by glyoxylate/hydroxypyruvate reductase: 105280311, 105281358.
- Malonyl-[acp] methyl ester <=> 3-Ketoglutaryl-[acp] methyl ester. Malonyl-[acp] methyl ester + Malonyl-[acyl-carrier protein] <=> 3-Ketoglutaryl-[acp] methyl ester + CO2 + Acyl-carrier protein (R10115, EC 2.3.1.179). Catalysed by 3-oxoacyl-[acyl-carrier-protein] synthase II: 105275460.
- Glutaryl-[acp] methyl ester <=> 3-Ketopimeloyl-[acp] methyl ester. Glutaryl-[acp] methyl ester + Malonyl-[acyl-carrier protein] <=> 3-Ketopimeloyl-[acp] methyl ester + CO2 + Acyl-carrier protein (R10119, EC 2.3.1.179). Catalysed by 3-oxoacyl-[acyl-carrier-protein] synthase II: 105275460.
- Uridine <=> alpha-D-Ribose 1-phosphate. Uridine + Orthophosphate <=> Uracil + alpha-D-Ribose 1-phosphate (R01876, EC 2.4.2.3). Catalysed by uridine phosphorylase: 105283429.
- Riboflavin <=> FMN. ATP + Riboflavin <=> ADP + FMN (R00549, EC 2.7.1.26). Catalysed by riboflavin kinase: Rfk (105276069).
- FMN <=> FAD. ATP + FMN <=> Diphosphate + FAD (R00161, EC 2.7.7.2). Catalysed by FAD synthetase: 105278309, 105285388.
- 5-Methoxy-2-methyl-3-(all-trans-polyprenyl)benzene-1,4-diol <=> 3-Demethylubiquinol. 5-Methoxy-2-methyl-3-(all-trans-polyprenyl)benzene-1,4-diol + Reduced acceptor + Oxygen <=> 3-Demethylubiquinol + Acceptor + H2O (R12067, EC 1.14.99.60). Catalysed by 3-demethoxyubiquinol 3-hydroxylase: Coq7.
- L-Cystathionine <=> L-Homocysteine. L-Cystathionine + H2O <=> L-Homocysteine + Ammonia + Pyruvate (R01286, EC 4.4.1.13). Catalysed by kynurenine---oxoglutarate transaminase / cysteine-S-conjugate beta-lyase / glutamine---phenylpyruvate transaminase: Kyat (105276089).
- Cob(II)yrinate a,c diamide <=> Adenosyl cobyrinate a,c diamide. 2 ATP + 2 Cob(II)yrinate a,c diamide + [Reduced NADPH---hemoprotein reductase] <=> 2 Triphosphate + 2 Adenosyl cobyrinate a,c diamide + [Oxidized NADPH---hemoprotein reductase] (R12184, EC 2.5.1.17). Catalysed by cob(I)alamin adenosyltransferase: 105286452.
- 5-Carboxy-2-pentenoyl-CoA <=> (3S)-3-Hydroxyadipyl-CoA. 5-Carboxy-2-pentenoyl-CoA + H2O <=> (3S)-3-Hydroxyadipyl-CoA (R06942, EC 4.2.1.17). Catalysed by enoyl-CoA hydratase: Echs1; enoyl-CoA hydratase / long-chain 3-hydroxyacyl-CoA dehydrogenase: Mtpalpha.
- D-Fructose 6-phosphate <=> D-Mannose 6-phosphate. D-Mannose 6-phosphate <=> D-Fructose 6-phosphate (R00772, EC 5.3.1.8). Catalysed by mannose-6-phosphate isomerase: Mpi (105278401).
- Oxaloacetate <=> L-Aspartate. L-Aspartate + 2-Oxoglutarate <=> Oxaloacetate + L-Glutamate (R00355, EC 2.6.1.1). Catalysed by aspartate aminotransferase, mitochondrial: Got2.
- Pyruvate <=> L-Alanine. L-Alanine + 2-Oxoglutarate <=> Pyruvate + L-Glutamate (R00258, EC 2.6.1.2). Catalysed by alanine transaminase: 105279677.
- 7,8-Dihydroneopterin 3'-triphosphate <=> 6-Carboxy-5,6,7,8-tetrahydropterin. 7,8-Dihydroneopterin 3'-triphosphate + H2O <=> 6-Carboxy-5,6,7,8-tetrahydropterin + Acetaldehyde + Triphosphate (R09959, EC 4.1.2.50). Catalysed by 6-pyruvoyltetrahydropterin/6-carboxytetrahydropterin synthase: purple.
- Acetate <=> Acetyl-CoA. ATP + Acetate + CoA <=> AMP + Diphosphate + Acetyl-CoA (R00235, EC 6.2.1.1). Catalysed by acetyl-CoA synthetase: AcCoAS (105276523).
- 2-Oxo-3-hydroxy-4-phosphobutanoate <=> O-Phospho-4-hydroxy-L-threonine. O-Phospho-4-hydroxy-L-threonine + 2-Oxoglutarate <=> 2-Oxo-3-hydroxy-4-phosphobutanoate + L-Glutamate (R05085, EC 2.6.1.52). Catalysed by phosphoserine aminotransferase: 105281179.
- Pyridoxine phosphate <=> Pyridoxal phosphate. Pyridoxine phosphate + Oxygen <=> Hydrogen peroxide + Pyridoxal phosphate (R00278, EC 1.4.3.5). Catalysed by pyridoxamine 5'-phosphate oxidase: 105280334, 105283698.
- Thiamin monophosphate <=> Thiamine. Thiamin monophosphate + H2O <=> Thiamine + Orthophosphate (R02135, EC 3.1.3.1, 3.1.3.2). Catalysed by alkaline phosphatase: 105278832, 105284225, 105284783; low molecular weight phosphotyrosine protein phosphatase: 105280780, 105280885.
- Thiamine <=> Thiamin diphosphate. ATP + Thiamine <=> AMP + Thiamin diphosphate (R00619, EC 2.7.6.2). Catalysed by thiamine pyrophosphokinase: 105284041.
- L-Tryptophan <=> Tryptamine. L-Tryptophan <=> Tryptamine + CO2 (R00685, EC 4.1.1.105, 4.1.1.28). Catalysed by aromatic-L-amino-acid/L-tryptophan decarboxylase: 105285288, Ddc.
- [Protein]-L-serine + UDP-N-acetyl-D-galactosamine <=> Tn antigen. UDP-N-acetyl-D-galactosamine + [Protein]-L-serine <=> UDP + Tn antigen (R05907, EC 2.4.1.41). Catalysed by polypeptide N-acetylgalactosaminyltransferase: Pgant5 (105274896), 105275346, Pgant9 (105276243), Pgant2 (105277510), Pgant35A (105280035), 105281220, Pgant7 (105282027), 105283363.
- Tn antigen <=> Thomsen-Friedenreich antigen. UDP-D-galactose + Tn antigen <=> UDP + Thomsen-Friedenreich antigen (R05908, EC 2.4.1.122). Catalysed by glycoprotein-N-acetylgalactosamine 3-beta-galactosyltransferase: C1GalTA (105276702), 105284521.
- L-Cystathionine <=> L-Cysteine. L-Cystathionine + H2O <=> L-Cysteine + Ammonia + 2-Oxobutanoate (R01001, EC 4.4.1.1). Catalysed by cystathionine gamma-lyase: Cth (105280564).
- N-Acetylneuraminate 9-phosphate <=> N-Acetylneuraminate. N-Acetylneuraminate 9-phosphate + H2O <=> N-Acetylneuraminate + Orthophosphate (R01805, EC 3.1.3.29). Catalysed by N-acylneuraminate-9-phosphatase: 105275767.
- L-Tyrosine <=> Tyramine. L-Tyrosine <=> Tyramine + CO2 (R00736, EC 4.1.1.28). Catalysed by aromatic-L-amino-acid/L-tryptophan decarboxylase: 105285288, Ddc.
- Ammonia <=> L-Glutamine. ATP + L-Glutamate + Ammonia <=> ADP + Orthophosphate + L-Glutamine (R00253, EC 6.3.1.2). Catalysed by glutamine synthetase: Gs2 (105282694).
- (2R)-3-Sulfolactate <=> 3-Sulfopyruvate. (2R)-3-Sulfolactate + NAD+ <=> 3-Sulfopyruvate + NADH + H+ (R07136, EC 1.1.1.37). Catalysed by malate dehydrogenase: Mdh1; malate dehydrogenase: Mdh2.
- N-Acetylornithine <=> L-Ornithine. N-Acetylornithine + H2O <=> Acetate + L-Ornithine (R00669, EC 3.5.1.14). Catalysed by aminoacylase: 105276644.
- L-Aspartate <=> beta-Alanine. L-Aspartate <=> beta-Alanine + CO2 (R00489, EC 4.1.1.11, 4.1.1.15). Catalysed by glutamate decarboxylase: Gad1; sulfinoalanine decarboxylase / aspartate 1-decarboxylase: 105279685, 105281016.
- Acetoacetate <=> (R)-3-Hydroxybutanoate. (R)-3-Hydroxybutanoate + NAD+ <=> Acetoacetate + NADH + H+ (R01361, EC 1.1.1.30). Catalysed by 3-hydroxybutyrate dehydrogenase: 105287151.
- Spermine <=> 3-Aminopropanal. Spermine + Oxygen + H2O <=> Spermidine + 3-Aminopropanal + Hydrogen peroxide (R09076, EC 1.5.3.16). Catalysed by spermine oxidase: 105275956, 105285308, 105288079.
- 3-Aminopropanal <=> beta-Alanine. 3-Aminopropanal + NAD+ + H2O <=> beta-Alanine + NADH + H+ (R00904, EC 1.2.1.3). Catalysed by aldehyde dehydrogenase (NAD+): 105282183, Aldh; aldehyde dehydrogenase family 7 member A1: Aldh7A1.
- N-Acetyl-alpha-D-galactosamine 1-phosphate <=> UDP-N-acetyl-D-galactosamine. UTP + N-Acetyl-alpha-D-galactosamine 1-phosphate <=> Diphosphate + UDP-N-acetyl-D-galactosamine (R10183, EC 2.7.7.83). Catalysed by UDP-N-acetylglucosamine/UDP-N-acetylgalactosamine diphosphorylase: mmy.
- Androstenedione <=> Testosterone. Testosterone + NAD+ <=> Androstenedione + NADH + H+ (R01836, EC 1.1.1.239). Catalysed by 17beta-estradiol 17-dehydrogenase / 3alpha(17beta)-hydroxysteroid dehydrogenase (NAD+) / 3-oxoacyl-[acyl-carrier protein] reductase alpha subunit: 105277809.
- Testosterone <=> Dihydrotestosterone. Dihydrotestosterone + NADP+ <=> Testosterone + NADPH + H+ (R02497, EC 1.3.1.22). Catalysed by 3-oxo-5-alpha-steroid 4-dehydrogenase 3 / polyprenol reductase: 105280101.
- N4-Acetylaminobutanal <=> 4-Acetamidobutanoate. N4-Acetylaminobutanal + NAD+ + H2O <=> 4-Acetamidobutanoate + NADH + H+ (R05050, EC 1.2.1.3). Catalysed by aldehyde dehydrogenase (NAD+): 105282183, Aldh; aldehyde dehydrogenase family 7 member A1: Aldh7A1.
- (S)-Malate <=> Pyruvate + CO2. (S)-Malate + NADP+ <=> Pyruvate + CO2 + NADPH + H+ (R00216, EC 1.1.1.40). Catalysed by malate dehydrogenase (oxaloacetate-decarboxylating)(NADP+): 105275725, Men (105285902).
- Sulfate <=> Adenylyl sulfate. ATP + Sulfate <=> Diphosphate + Adenylyl sulfate (R00529, EC 2.7.7.4). Catalysed by 3'-phosphoadenosine 5'-phosphosulfate synthase: Papss (105283161), 105283663.
- Adenylyl sulfate <=> 3'-Phosphoadenylyl sulfate. ATP + Adenylyl sulfate <=> ADP + 3'-Phosphoadenylyl sulfate (R00509, EC 2.7.1.25). Catalysed by 3'-phosphoadenosine 5'-phosphosulfate synthase: Papss, 105283663.
- 2,5-Dioxopentanoate <=> 2-Oxoglutarate. 2,5-Dioxopentanoate + NADP+ + H2O <=> 2-Oxoglutarate + NADPH + H+ (R00264, EC 1.2.1.3). Catalysed by aldehyde dehydrogenase (NAD+): 105282183, Aldh.
- Phenylpyruvate <=> L-Phenylalanine. L-Phenylalanine + 2-Oxoglutarate <=> Phenylpyruvate + L-Glutamate (R00694, EC 2.6.1.1, 2.6.1.5). Catalysed by tyrosine aminotransferase: Tat; aspartate aminotransferase, mitochondrial: Got2.
- L-Glutamate 5-semialdehyde <=> L-Glutamate. L-Glutamate 5-semialdehyde + NADP+ + H2O <=> L-Glutamate + NADPH + H+ (R13148, EC 1.2.1.88). Catalysed by 1-pyrroline-5-carboxylate dehydrogenase: P5CDh1 (105287703).
- Sarcosine <=> Glycine. Sarcosine + Tetrahydrofolate + Electron-transferring flavoprotein <=> Glycine + 5,10-Methylenetetrahydrofolate + Reduced electron-transferring flavoprotein (R00611, EC 1.5.8.3). Catalysed by sarcosine dehydrogenase: 105288106.
- UDP-glucuronate <=> UDP-D-xylose. UDP-glucuronate <=> UDP-D-xylose + CO2 (R01384, EC 4.1.1.35). Catalysed by UDP-glucuronate decarboxylase: 105288156, Uxs (113562918).
- myo-Inositol <=> D-Glucuronate. myo-Inositol + Oxygen <=> D-Glucuronate + H2O (R01184, EC 1.13.99.1). Catalysed by inositol oxygenase: Miox (105284203).
- N-Acetyl-D-glucosamine <=> N-Acetyl-D-glucosamine 6-phosphate. ATP + N-Acetyl-D-glucosamine <=> ADP + N-Acetyl-D-glucosamine 6-phosphate (R01201, EC 2.7.1.59). Catalysed by N-acetylglucosamine kinase: Nagk (105282797).
- N-Acylsphingosine <=> Glucosylceramide. UDP-glucose + N-Acylsphingosine <=> UDP + Glucosylceramide (R01497, EC 2.4.1.80). Catalysed by ceramide glucosyltransferase: 105279594.
- Betaine aldehyde <=> Betaine. Betaine aldehyde + NAD+ + H2O <=> Betaine + NADH + 2 H+ (R02565, EC 1.2.1.8). Catalysed by aldehyde dehydrogenase family 7 member A1: Aldh7A1.
- Betaine aldehyde <=> Betaine. Betaine aldehyde + NADP+ + H2O <=> Betaine + NADPH + 2 H+ (R02566, EC 1.2.1.8). Catalysed by aldehyde dehydrogenase family 7 member A1: Aldh7A1.
- Lc3Cer <=> Lc4Cer. UDP-D-galactose + Lc3Cer <=> UDP + Lc4Cer (R06006, EC 2.4.1.86). Catalysed by beta-1,3-galactosyltransferase 1: 105284854.
- Hexadecanoic acid <=> Palmitoyl-CoA. ATP + Hexadecanoic acid + CoA <=> AMP + Palmitoyl-CoA + Diphosphate (R01280, EC 6.2.1.3). Catalysed by long-chain-fatty-acid---CoA ligase: 105278121, Acsl (105280322); long-chain-fatty-acid---CoA ligase: bgm (105285342).
- Ubiquinone + NADH + H+ => Ubiquinol + NAD+. Ubiquinone + NADH + H+ + 4 H+ <=> Ubiquinol + NAD+ + 4 H+ (R11945, EC 7.1.1.2). Catalysed by NADH dehydrogenase (ubiquinone) Fe-S protein 1: ND-75 (105285245); NADH dehydrogenase (ubiquinone) Fe-S protein 2: ND-49 (105287874); NADH dehydrogenase (ubiquinone) Fe-S protein 3: ND-30 (105279161); NADH dehydrogenase (ubiquinone) Fe-S protein 7: 105277895; NADH dehydrogenase (ubiquinone) Fe-S protein 8: ND-23 (105287633); NADH dehydrogenase (ubiquinone) flavoprotein 1: ND-51 (105275636); NADH dehydrogenase (ubiquinone) flavoprotein 2: ND-24 (105286269).
- Ubiquinone + Succinate <=> Ubiquinol + Fumarate (R13223, EC 1.3.5.1). Catalysed by succinate dehydrogenase (ubiquinone) flavoprotein subunit: 105285123, SdhA; succinate dehydrogenase (ubiquinone) iron-sulfur subunit: 105286031, SdhB.
- D-Ribose 5-phosphate <=> 5-Phospho-alpha-D-ribose 1-diphosphate. ATP + D-Ribose 5-phosphate <=> AMP + 5-Phospho-alpha-D-ribose 1-diphosphate (R01049, EC 2.7.6.1). Catalysed by ribose-phosphate pyrophosphokinase: 105285316.
- (Glc)3 (GlcNAc)2 (Man)9 (PP-Dol)1 + Protein asparagine <=> Dolichyl diphosphate + (Glc)3 (GlcNAc)2 (Man)9 (Asn)1. Protein asparagine + G00008 <=> Dolichyl diphosphate + G00009 (R05976, EC 2.4.99.18). Catalysed by dolichyl-diphosphooligosaccharide---protein glycosyltransferase subunit 4: 105276518; dolichyl-diphosphooligosaccharide---protein glycosyltransferase: Stt3B (105282998), Stt3A (105283386); dolichyl-diphosphooligosaccharide---protein glycosyltransferase subunit 1 (ribophorin I): 105276490; dolichyl-diphosphooligosaccharide---protein glycosyltransferase subunit 2 (ribophorin II): OstDelta (105278657); dolichyl-diphosphooligosaccharide---protein glycosyltransferase subunit DAD1/OST2: Dad1 (105278404); dolichyl-diphosphooligosaccharide---protein glycosyltransferase subunit DDOST/WBP1: Ost48 (105277423).
- Malonyl-[acyl-carrier protein] + Hexadecanoyl-[acp] <=> 3-Oxostearoyl-[acp]. Hexadecanoyl-[acp] + Malonyl-[acyl-carrier protein] <=> 3-Oxostearoyl-[acp] + Acyl-carrier protein + CO2 (R07762, EC 2.3.1.179, 2.3.1.199). Catalysed by 3-oxoacyl-[acyl-carrier-protein] synthase II: 105275460; elongation of very long chain fatty acids protein 6: 105283668.
- Tetradecanoyl-[acp] <=> Tetradecanoic acid. Tetradecanoyl-[acp] + H2O <=> Acyl-carrier protein + Tetradecanoic acid (R08159, EC 3.1.2.14). Catalysed by fatty acid synthase, animal type: 105276900, 105277111, 105278724, 105278763, 105279620, 105285513, 105286065, 105287194, 105287903, FASN1.
- Hexadecanoyl-[acp] <=> Hexadecanoic acid. Hexadecanoyl-[acp] + H2O <=> Acyl-carrier protein + Hexadecanoic acid (R01706, EC 2.3.1.85). Catalysed by fatty acid synthase, animal type: 105276900, 105277111, 105278724, 105278763, 105279620, 105285513, 105286065, 105287194, 105287903, FASN1.
- Hexadecanoic acid <=> Palmitoyl-CoA. Palmitoyl-CoA + H2O <=> CoA + Hexadecanoic acid (R01274, EC 3.1.2.22). Catalysed by palmitoyl-protein thioesterase: Ppt2 (105279278), Ppt1 (105282720).
- Palmitoyl-CoA + Retinol <=> CoA + Retinyl palmitate (R02367, EC 2.3.1.76). Catalysed by diacylglycerol O-acyltransferase 1: mdy.
- Retinol <=> Retinal. Retinol + NAD+ <=> Retinal + NADH + H+ (R02124, EC 1.1.1.1, 1.1.1.105). Catalysed by S-(hydroxymethyl)glutathione dehydrogenase / alcohol dehydrogenase: Fdh (105286479); all-trans-retinol dehydrogenase (NAD+): 105278205, 105278223, firl (105280225), 105286228, 105286229.
- Links Retinol and Retinyl ester. Acyl-CoA + Retinol <=> CoA + Retinyl ester (R02366, EC 2.3.1.76). Catalysed by diacylglycerol O-acyltransferase 1: mdy.
- 11-cis-Retinol <=> 11-cis-Retinyl palmitate. Palmitoyl-CoA + 11-cis-Retinol <=> CoA + 11-cis-Retinyl palmitate (R08381, EC 2.3.1.76). Catalysed by diacylglycerol O-acyltransferase 1: mdy.
- Retinol <=> Retinal. Retinol + NADP+ <=> Retinal + NADPH + H+ (R08379, EC 1.1.1.300). Catalysed by dehydrogenase/reductase SDR family member 4: Dhrs4 (105282953); retinol dehydrogenase 12: 105276257, 105276258, 105276949, 105280683; retinol dehydrogenase 13: 105280696.
- CoA <=> Acyl-carrier protein. CoA + Apo-[acyl-carrier protein] <=> Adenosine 3',5'-bisphosphate + Acyl-carrier protein (R01625, EC 2.7.8.-). Catalysed by 4'-phosphopantetheinyl transferase: 109610852.
- Acetyl-CoA <=> Malonyl-CoA. Malonyl-CoA <=> Acetyl-CoA + CO2 (R00233, EC 4.1.1.9). Catalysed by malonyl-CoA decarboxylase: 105276230.
- Malonyl-CoA <=> Very-long-chain 3-oxoacyl-CoA. Very-long-chain acyl-CoA + Malonyl-CoA <=> Very-long-chain 3-oxoacyl-CoA + CO2 + CoA (R10825, EC 2.3.1.199). Catalysed by elongation of very long chain fatty acids protein 6: 105283668; elongation of very long chain fatty acids protein 1: 105274943, 105282672; elongation of very long chain fatty acids protein 4: 105282540, 105282586, 105284449, bond (105285820), 105285821; elongation of very long chain fatty acids protein 7: 105274817, 105274818, 105285818, sit (105285819), 105285823.
- Acetoacetyl-CoA <=> Acetoacetate. Succinyl-CoA + Acetoacetate <=> Succinate + Acetoacetyl-CoA (R00410, EC 2.8.3.5). Catalysed by 3-oxoacid CoA-transferase: SCOT (105284354).
- Cholesterol <=> 7-Dehydrocholesterol. Cholesterol + Oxygen + NADH + H+ <=> 7-Dehydrocholesterol + NAD+ + 2 H2O (R11007, EC 1.14.19.21). Catalysed by cholesterol 7-desaturase: nvd (105277313).
- Cholesterol <=> 7-Dehydrocholesterol. Cholesterol + Oxygen + NADPH + H+ <=> 7-Dehydrocholesterol + NADP+ + 2 H2O (R11008, EC 1.14.19.21). Catalysed by cholesterol 7-desaturase: nvd.
- Carnosine <=> beta-Alanyl-N(pi)-methyl-L-histidine. S-Adenosyl-L-methionine + Carnosine <=> S-Adenosyl-L-homocysteine + beta-Alanyl-N(pi)-methyl-L-histidine (R02144, EC 2.1.1.22). Catalysed by carnosine N-methyltransferase: 105284503.
- beta-Alanine <=> Carnosine. Carnosine + H2O <=> beta-Alanine + L-Histidine (R01166, EC 3.4.13.18). Catalysed by cytosolic nonspecific dipeptidase: Cndp2 (105278212).
- 3-Oxopropanoate <=> beta-Alanine. beta-Alanine + 2-Oxoglutarate <=> 3-Oxopropanoate + L-Glutamate (R00908, EC 2.6.1.19). Catalysed by 4-aminobutyrate aminotransferase / (S)-3-amino-2-methylpropionate transaminase: Gabat.
- Propanoyl-CoA <=> 2-Methylacetoacetyl-CoA. Propanoyl-CoA + Acetyl-CoA <=> CoA + 2-Methylacetoacetyl-CoA (R00927, EC 2.3.1.16). Catalysed by acetyl-CoA acyltransferase 2: yip2; acetyl-CoA acyltransferase: Mtpbeta.
- Propanoyl-CoA <=> Enzyme N6-(S-propyldihydrolipoyl)lysine. Propanoyl-CoA + Enzyme N6-(dihydrolipoyl)lysine <=> CoA + Enzyme N6-(S-propyldihydrolipoyl)lysine (R10998, EC 2.3.1.168). Catalysed by 2-oxoisovalerate dehydrogenase E2 component (dihydrolipoyl transacylase): Dbct.
- L-Glutamate <=> L-Glutamine. L-Glutamine + H2O <=> L-Glutamate + Ammonia (R00256, EC 3.5.1.2, 6.3.5.5). Catalysed by glutaminase: GLS (105280224); carbamoyl-phosphate synthase / aspartate carbamoyltransferase / dihydroorotase: rudimentary.
- 2-Oxoglutaramate <=> 2-Oxoglutarate. 2-Oxoglutaramate + H2O <=> 2-Oxoglutarate + Ammonia (R00269, EC 3.5.1.3). Catalysed by omega-amidase: 105274693.
- 2-Oxoglutarate <=> L-Glutamate. 2 L-Glutamate + NAD+ <=> L-Glutamine + 2-Oxoglutarate + NADH + H+ (R00093, EC 1.4.1.14). Catalysed by glutamate synthase (NADH): 105286430.
- L-Glutamate <=> (S)-1-Pyrroline-5-carboxylate. (S)-1-Pyrroline-5-carboxylate + NAD+ + 2 H2O <=> L-Glutamate + NADH + H+ (R00707, EC 1.2.1.88). Catalysed by 1-pyrroline-5-carboxylate dehydrogenase: P5CDh1.
- 2-Oxoglutarate <=> L-Glutamate. L-Glutamate + NAD+ + H2O <=> 2-Oxoglutarate + Ammonia + NADH + H+ (R00243, EC 1.4.1.3). Catalysed by glutamate dehydrogenase (NAD(P)+): 105279598, 113563042.
- Glyoxylate <=> Glycolate. Glycolate + NADP+ <=> Glyoxylate + NADPH + H+ (R00465, EC 1.1.1.79). Catalysed by glyoxylate/hydroxypyruvate reductase: 105280311, 105281358.
- (4R)-4-Hydroxy-2-oxoglutarate <=> L-erythro-4-Hydroxyglutamate. L-erythro-4-Hydroxyglutamate + 2-Oxoglutarate <=> (4R)-4-Hydroxy-2-oxoglutarate + L-Glutamate (R05052, EC 2.6.1.1). Catalysed by aspartate aminotransferase, mitochondrial: Got2.
